One subsystem of lane122s000602_bin.1.o (franciscozorrilla/soil_auxo), a genome-scale metabolic model of an organism or community that the file does not name: 44 reactions and 19 genes.
The model file names no subsystems; reactions are grouped by the subsystem or pathway that their identifiers have in BiGG, VMH, KEGG or MetaCyc, so a group may be only a fragment of its pathway.

- 2 D-Alanine + ATP <=> ADP + D-Alanyl-D-alanine + H+ + Phosphate in the cytosol. D-alanine-D-alanine ligase (reversible) (EC 6.3.2.4), encoded by k141_651873_flag_0_multi_4_5996_len_3418_4.
- D-Alanyl-D-alanine + ATP + UDP-N-acetylmuramoyl-L-alanyl-D-gamma-glutamyl-meso-2,6-diaminopimelate => ADP + H+ + Phosphate + UDP-N-acetylmuramoyl-L-alanyl-D-glutamyl-meso-2,6-diaminopimeloyl-D-alanyl-D-alanine in the cytosol. UDP-N-acetylmuramoyl-L-alanyl-D-glutamyl-meso-2,6-diaminopimeloyl-D-alanyl-D-alanine synthetase (EC 6.3.2.10), no gene assigned.
- Undecaprenyl phosphate + UDP-N-acetylmuramoyl-L-alanyl-D-glutamyl-meso-2,6-diaminopimeloyl-D-alanyl-D-alanine => Undecaprenyl-diphospho-N-acetylmuramoyl-L-alanyl-D-glutamyl-meso-2,6-diaminopimeloyl-D-alanyl-D-alanine + UMP in the cytosol. Phospho-N-acetylmuramoyl-pentapeptide-transferase (meso-2,6-diaminopimelate) (EC 2.7.8.13), no gene assigned.
- UDP-N-acetyl-D-glucosamine + Undecaprenyl-diphospho-N-acetylmuramoyl-L-alanyl-D-glutamyl-meso-2,6-diaminopimeloyl-D-alanyl-D-alanine => H+ + Undecaprenyl-diphospho-N-acetylmuramoyl-(N-acetylglucosamine)-L-ala-D-glu-meso-2,6-diaminopimeloyl-D-ala-D-ala + UDP in the cytosol. UDP-N-acetylglucosamine-N-acetylmuramyl-(pentapeptide)pyrophosphoryl-undecaprenol N-acetylglucosamine transferase (EC 2.4.1.227), no gene assigned.
- ATP [cytosol] + CoA [cytosol] + Decanoate (n-C10:0) [periplasm] + H+ [periplasm] => AMP [cytosol] + Decanoyl-CoA (n-C10:0CoA) [cytosol] + H+ [cytosol] + Diphosphate [cytosol]. Fatty-acid-CoA ligase (decanoate transport via vectoral Co-A coupling), encoded by k141_37227_flag_1_multi_8_0000_len_1645_2 or k141_457487_flag_0_multi_8_7005_len_36520_1 or k141_596263_flag_1_multi_8_2328_len_19857_9 or k141_606520_flag_1_multi_2_0000_len_1879_1 or k141_626389_flag_1_multi_7_0000_len_6233_3 or k141_67196_flag_0_multi_7_7890_len_17523_2.
- Decanoyl-CoA (n-C10:0CoA) + H2O => CoA + Decanoate (n-C10:0) + H+ in the cytosol. Fatty-acid-CoA thioesterase (decanoate) (EC 3.1.2.2), encoded by k141_614338_flag_0_multi_5_8293_len_5858_4.
- ATP [cytosol] + CoA [cytosol] + Dodecanoate (n-C12:0) [periplasm] + H+ [periplasm] => AMP [cytosol] + Dodecanoyl-CoA (n-C12:0CoA) [cytosol] + H+ [cytosol] + Diphosphate [cytosol]. Fatty-acid-CoA ligase (dodecanoate transport via vectoral Co-A coupling), encoded by k141_37227_flag_1_multi_8_0000_len_1645_2 or k141_457487_flag_0_multi_8_7005_len_36520_1 or k141_596263_flag_1_multi_8_2328_len_19857_9 or k141_606520_flag_1_multi_2_0000_len_1879_1 or k141_626389_flag_1_multi_7_0000_len_6233_3 or k141_67196_flag_0_multi_7_7890_len_17523_2.
- Dodecanoyl-CoA (n-C12:0CoA) + H2O => CoA + Dodecanoate (n-C12:0) + H+ in the cytosol. Fatty-acid-CoA thioesterase (dodecanoate) (EC 3.1.2.2), encoded by k141_614338_flag_0_multi_5_8293_len_5858_4.
- Acyl carrier protein + ATP + Dodecanoate (n-C12:0) => AMP + Dodecanoyl-ACP (n-C12:0ACP) + Diphosphate in the cytosol. Acyl-[acyl-carrier-protein] synthetase  (n-C12:0) (EC 6.2.1.), encoded by k141_753571_flag_1_multi_9_0000_len_3459_1.
- Dodecanoyl-ACP (n-C12:0ACP) + H2O => Acyl carrier protein + Dodecanoate (n-C12:0) + H+ in the cytosol. Fatty-acyl-ACP hydrolase (EC 3.1.2.21), encoded by k141_691179_flag_1_multi_3_7460_len_2031_2.
- Acyl carrier protein + ATP + Tetradecenoate (n-C14:1) => AMP + Diphosphate + Cis-tetradec-7-enoyl-[acyl-carrier protein] (n-C14:1) in the cytosol. Acyl-[acyl-carrier-protein] synthetase  (n-C14:1) (EC 6.2.1.20), encoded by k141_753571_flag_1_multi_9_0000_len_3459_1.
- H2O + Cis-tetradec-7-enoyl-[acyl-carrier protein] (n-C14:1) => Acyl carrier protein + H+ + Tetradecenoate (n-C14:1) in the cytosol. Fatty-acyl-ACP hydrolase (EC 3.1.2.14), encoded by k141_691179_flag_1_multi_3_7460_len_2031_2.
- Acyl carrier protein + ATP + Hexadecenoate (n-C16:1) => AMP + Cis-hexadec-9-enoyl-[acyl-carrier protein] (n-C16:1) + Diphosphate in the cytosol. Acyl-[acyl-carrier-protein] synthetase  (n-C16:1), encoded by k141_753571_flag_1_multi_9_0000_len_3459_1.
- H2O + Cis-hexadec-9-enoyl-[acyl-carrier protein] (n-C16:1) => Acyl carrier protein + H+ + Hexadecenoate (n-C16:1) in the cytosol. Fatty-acyl-ACP hydrolase (EC 3.1.2.14), encoded by k141_691179_flag_1_multi_3_7460_len_2031_2.
- ATP [cytosol] + CoA [cytosol] + H+ [periplasm] + Tetradecanoate (n-C14:0) [periplasm] => AMP [cytosol] + H+ [cytosol] + Diphosphate [cytosol] + Tetradecanoyl-CoA (n-C14:0CoA) [cytosol]. Fatty-acid-CoA ligase (tetradecanoate transport via vectoral Co-A coupling), encoded by k141_37227_flag_1_multi_8_0000_len_1645_2 or k141_457487_flag_0_multi_8_7005_len_36520_1 or k141_596263_flag_1_multi_8_2328_len_19857_9 or k141_606520_flag_1_multi_2_0000_len_1879_1 or k141_626389_flag_1_multi_7_0000_len_6233_3 or k141_67196_flag_0_multi_7_7890_len_17523_2.
- H2O + Tetradecanoyl-CoA (n-C14:0CoA) => CoA + H+ + Tetradecanoate (n-C14:0) in the cytosol. Fatty-acid-CoA thioesterase (tetradecanoate) (EC 3.1.2.2), encoded by k141_614338_flag_0_multi_5_8293_len_5858_4.
- ATP [cytosol] + CoA [cytosol] + H+ [periplasm] + Tetradecenoate (n-C14:1) [periplasm] => AMP [cytosol] + H+ [cytosol] + Diphosphate [cytosol] + Tetradecenoyl-CoA (n-C14:1CoA) [cytosol]. Fatty-acid-CoA ligase (tetradecenoate transport via vectoral Co-A coupling), encoded by k141_37227_flag_1_multi_8_0000_len_1645_2 or k141_457487_flag_0_multi_8_7005_len_36520_1 or k141_596263_flag_1_multi_8_2328_len_19857_9 or k141_606520_flag_1_multi_2_0000_len_1879_1 or k141_626389_flag_1_multi_7_0000_len_6233_3 or k141_67196_flag_0_multi_7_7890_len_17523_2.
- H2O + Tetradecenoyl-CoA (n-C14:1CoA) => CoA + H+ + Tetradecenoate (n-C14:1) in the cytosol. Fatty-acid-CoA thioesterase (tetradecenoate), encoded by k141_614338_flag_0_multi_5_8293_len_5858_4.
- ATP [cytosol] + CoA [cytosol] + H+ [periplasm] + Hexadecanoate (n-C16:0) [periplasm] => AMP [cytosol] + H+ [cytosol] + Palmitoyl-CoA (n-C16:0CoA) [cytosol] + Diphosphate [cytosol]. Fatty-acid-CoA ligase (hexadecanoate transport via vectoral Co-A coupling), encoded by k141_37227_flag_1_multi_8_0000_len_1645_2 or k141_457487_flag_0_multi_8_7005_len_36520_1 or k141_596263_flag_1_multi_8_2328_len_19857_9 or k141_606520_flag_1_multi_2_0000_len_1879_1 or k141_626389_flag_1_multi_7_0000_len_6233_3 or k141_67196_flag_0_multi_7_7890_len_17523_2.
- H2O + Palmitoyl-CoA (n-C16:0CoA) => CoA + H+ + Hexadecanoate (n-C16:0) in the cytosol. Fatty-acid-CoA thioesterase (hexadecanoate) (EC 3.1.2.2, 3.1.2.22), encoded by k141_614338_flag_0_multi_5_8293_len_5858_4.
- ATP [cytosol] + CoA [cytosol] + H+ [periplasm] + Hexadecenoate (n-C16:1) [periplasm] => AMP [cytosol] + H+ [cytosol] + Hexadecenoyl-CoA (n-C16:1CoA) [cytosol] + Diphosphate [cytosol]. Fatty-acid-CoA ligase (hexadecenoate transport via vectoral Co-A coupling), encoded by k141_37227_flag_1_multi_8_0000_len_1645_2 or k141_457487_flag_0_multi_8_7005_len_36520_1 or k141_596263_flag_1_multi_8_2328_len_19857_9 or k141_606520_flag_1_multi_2_0000_len_1879_1 or k141_626389_flag_1_multi_7_0000_len_6233_3 or k141_67196_flag_0_multi_7_7890_len_17523_2.
- H2O + Hexadecenoyl-CoA (n-C16:1CoA) => CoA + H+ + Hexadecenoate (n-C16:1) in the cytosol. Fatty-acid-CoA thioesterase (hexadecenoate), encoded by k141_614338_flag_0_multi_5_8293_len_5858_4.
- ATP [cytosol] + CoA [cytosol] + H+ [periplasm] + Octadecanoate (n-C18:0) [periplasm] => AMP [cytosol] + H+ [cytosol] + Diphosphate [cytosol] + Stearoyl-CoA (n-C18:0CoA) [cytosol]. Fatty-acid-CoA ligase (octadecanoate transport via vectoral Co-A coupling), encoded by k141_37227_flag_1_multi_8_0000_len_1645_2 or k141_457487_flag_0_multi_8_7005_len_36520_1 or k141_596263_flag_1_multi_8_2328_len_19857_9 or k141_606520_flag_1_multi_2_0000_len_1879_1 or k141_626389_flag_1_multi_7_0000_len_6233_3 or k141_67196_flag_0_multi_7_7890_len_17523_2.
- H2O + Stearoyl-CoA (n-C18:0CoA) => CoA + H+ + Octadecanoate (n-C18:0) in the cytosol. Fatty-acid-CoA thioesterase (octadecanoate) (EC 3.1.2.2), encoded by k141_614338_flag_0_multi_5_8293_len_5858_4.
- ATP [cytosol] + CoA [cytosol] + H+ [periplasm] + Octadecenoate (n-C18:1) [periplasm] => AMP [cytosol] + H+ [cytosol] + Octadecenoyl-CoA (n-C18:1CoA) [cytosol] + Diphosphate [cytosol]. Fatty-acid-CoA ligase (octadecenoate transport via vectoral Co-A coupling), encoded by k141_37227_flag_1_multi_8_0000_len_1645_2 or k141_457487_flag_0_multi_8_7005_len_36520_1 or k141_596263_flag_1_multi_8_2328_len_19857_9 or k141_606520_flag_1_multi_2_0000_len_1879_1 or k141_626389_flag_1_multi_7_0000_len_6233_3 or k141_67196_flag_0_multi_7_7890_len_17523_2.
- H2O + Octadecenoyl-CoA (n-C18:1CoA) => CoA + H+ + Octadecenoate (n-C18:1) in the cytosol. Fatty-acid-CoA thioesterase (octadecenoate), encoded by k141_614338_flag_0_multi_5_8293_len_5858_4.
- ATP [cytosol] + CoA [cytosol] + H+ [periplasm] + Hexanoate (n-C6:0) [periplasm] => AMP [cytosol] + H+ [cytosol] + Hexanoyl-CoA (n-C6:0CoA) [cytosol] + Diphosphate [cytosol]. Fatty-acid-CoA ligase (hexanoate transport via vectoral Co-A coupling), encoded by k141_37227_flag_1_multi_8_0000_len_1645_2 or k141_457487_flag_0_multi_8_7005_len_36520_1 or k141_596263_flag_1_multi_8_2328_len_19857_9 or k141_606520_flag_1_multi_2_0000_len_1879_1 or k141_626389_flag_1_multi_7_0000_len_6233_3 or k141_67196_flag_0_multi_7_7890_len_17523_2.
- H2O + Hexanoyl-CoA (n-C6:0CoA) => CoA + H+ + Hexanoate (n-C6:0) in the cytosol. Fatty-acid-CoA thioesterase (hexanoate), encoded by k141_614338_flag_0_multi_5_8293_len_5858_4.
- ATP [cytosol] + CoA [cytosol] + H+ [periplasm] + Octanoate (n-C8:0) [periplasm] => AMP [cytosol] + H+ [cytosol] + Octanoyl-CoA (n-C8:0CoA) [cytosol] + Diphosphate [cytosol]. Fatty-acid-CoA ligase (octanoate transport via vectoral Co-A coupling), encoded by k141_37227_flag_1_multi_8_0000_len_1645_2 or k141_457487_flag_0_multi_8_7005_len_36520_1 or k141_596263_flag_1_multi_8_2328_len_19857_9 or k141_606520_flag_1_multi_2_0000_len_1879_1 or k141_626389_flag_1_multi_7_0000_len_6233_3 or k141_67196_flag_0_multi_7_7890_len_17523_2.
- H2O + Octanoyl-CoA (n-C8:0CoA) => CoA + H+ + Octanoate (n-C8:0) in the cytosol. Fatty-acid-CoA thioesterase (octanoate), encoded by k141_614338_flag_0_multi_5_8293_len_5858_4.
- Acetyl-CoA + D-Glucosamine 1-phosphate => N-Acetyl-D-glucosamine 1-phosphate + CoA + H+ in the cytosol. Glucosamine-1-phosphate N-acetyltransferase (EC 2.3.1.157, 2.3.1.4), no gene assigned.
- D-Glucose 1-phosphate + H+ + UTP => Diphosphate + UDPglucose in the cytosol. UTP-glucose-1-phosphate uridylyltransferase (irreversible) (EC 2.7.7.64, 2.7.7.9), encoded by k141_110801_flag_0_multi_5_9919_len_7592_3 or k141_618789_flag_0_multi_7_3652_len_2181_2.
- GDP-D-mannose + H2O => GMP + 2 H+ + D-Mannose 1-phosphate in the cytosol. GDP-mannose phyrophosphatase (EC 3.6.1.-, 3.6.1.21), no gene assigned.
- D-Fructose 6-phosphate + L-Glutamine => D-Glucosamine 6-phosphate + L-Glutamate in the cytosol. Glutamine-fructose-6-phosphate transaminase (EC 2.6.1.16), encoded by k141_405285_flag_0_multi_8_9911_len_10961_9 or k141_544508_flag_1_multi_7_8425_len_12945_8 or k141_605341_flag_1_multi_7_8612_len_8179_2.
- D-Glucosamine 1-phosphate <=> D-Glucosamine 6-phosphate in the cytosol. Phosphoglucosamine mutase (EC 5.4.2.10), no gene assigned.
- H2O + 1D-myo-Inositol 1-phosphate => Myo-Inositol + Phosphate in the cytosol. Myo-inositol 1-phosphatase (EC 3.1.3.25), encoded by k141_201579_flag_1_multi_5_7611_len_16582_6.
- Phosphoenolpyruvate + UDP-N-acetyl-D-glucosamine => Phosphate + UDP-N-acetyl-3-O-(1-carboxyvinyl)-D-glucosamine in the cytosol. UDP-N-acetylglucosamine 1-carboxyvinyltransferase (EC 2.5.1.7), encoded by k141_76848_flag_0_multi_8_9344_len_6378_2.
- H+ + NADPH + UDP-N-acetyl-3-O-(1-carboxyvinyl)-D-glucosamine => NADP+ + UDP-N-acetylmuramate in the cytosol. UDP-N-acetylenolpyruvoylglucosamine reductase (EC 1.3.1.98), no gene assigned.
- L-Alanine + ATP + UDP-N-acetylmuramate => ADP + H+ + Phosphate + UDP-N-acetylmuramoyl-L-alanine in the cytosol. UDP-N-acetylmuramoyl-L-alanine synthetase (EC 6.3.2.8), no gene assigned.
- ATP + D-Glutamate + UDP-N-acetylmuramoyl-L-alanine => ADP + H+ + Phosphate + UDP-N-acetylmuramoyl-L-alanyl-D-glutamate in the cytosol. UDP-N-acetylmuramoyl-L-alanyl-D-glutamate synthetase (EC 6.3.2.9), no gene assigned.
- Meso-2,6-Diaminoheptanedioate + ATP + UDP-N-acetylmuramoyl-L-alanyl-D-glutamate => ADP + H+ + Phosphate + UDP-N-acetylmuramoyl-L-alanyl-D-gamma-glutamyl-meso-2,6-diaminopimelate in the cytosol. UDP-N-acetylmuramoyl-L-alanyl-D-glutamyl-meso-2,6-diaminopimelate synthetase (EC 6.3.2.13), no gene assigned.
- H2O + Undecaprenyl diphosphate => H+ + Phosphate + Undecaprenyl phosphate in the cytosol. Undecaprenyl-diphosphatase, encoded by k141_162519_flag_0_multi_8_9841_len_6182_2 or k141_568017_flag_0_multi_7_8654_len_6651_4.
- H2O + Undecaprenyl diphosphate => H+ + Phosphate + Undecaprenyl phosphate in the extracellular space. Undecaprenyl-diphosphatase (periplasm), encoded by k141_568017_flag_0_multi_7_8654_len_6651_4.
- Undecaprenyl phosphate [extracellular space] => Undecaprenyl phosphate [cytosol]. Undecaprenyl phosphate transport (external to cytoplasm), no gene assigned.

Subsystem: Cell Envelope Biosynthesis